Pathway: Mismatch repair - Streptococcus pyogenes MGAS8232 (serotype M18)
KEGG pathway spm03430
Organism: Streptococcus pyogenes MGAS8232 (serotype M18) (Prokaryotes > Bacteria > Bacilli > Streptococcus)
The steps and any description are KEGG's general ones. This genome's genes are matched to them by orthology.
Class: Genetic Information Processing > Replication and repair

DNA mismatch repair (MMR) is a highly conserved biological pathway that plays a key role in maintaining genomic stability. MMR corrects DNA mismatches generated during DNA replication, thereby preventing mutations from becoming permanent in dividing cells. MMR also suppresses homologous recombination and was recently shown to play a role in DNA damage signaling. Defects in MMR are associated with genome-wide instability, predisposition to certain types of cancer including HNPCC, resistance to certain chemotherapeutic agents, and abnormalities in meiosis and sterility in mammalian systems. The Escherichia coli MMR pathway has been extensively studied and is well characterized. In E. coli, the mismatch-activated MutS-MutL-ATP complex licenses MutH to incise the nearest unmethylated GATC sequence. UvrD and an exonuclease generate a gap. This gap is filled by pol III and DNA ligase. The GATC sites are then methylated by Dam. Several human MMR proteins have been identified based on their homology to E. coli MMR proteins. These include human homologs of MutS and MutL. Although E. coli MutS and MutL proteins are homodimers, human MutS and MutL homologs are heterodimers. The role of hemimethylated dGATC sites as a signal for strand discrimination is not conserved from E. coli to human. Human MMR is presumed to be nick-directed in vivo, and is thought to discriminate daughter and template strands using a strand-specific nick.

Genes
- spyM18_2180: putative DNA mismatch repair protein [K03555]
- spyM18_1903: putative DNA mismatch repair protein [K07456]
- spyM18_2179: putative DNA mismatch repair protein [K03572]
- pcrA (spyM18_1217): putative ATP-dependent DNA helicase [K03657; EC 5.6.2.4]
- spyM18_1518: putative exodeoxyribonuclease VII (large subunit) [K03601; EC 3.1.11.6]
- spyM18_1517: exodeoxyribonuclease VII (small subunit) [K03602; EC 3.1.11.6]
- recJ (spyM18_0983): putative single-strand DNA-specific exonuclease [K07462; EC 3.1.-.-]
- ssb (spyM18_1795): putative single strand binding protein [K03111]
- ssb (spyM18_0359): putative single strand binding protein [K03111]
- ssb (spyM18_1896): putative single strand binding protein [K03111]
- ssb (spyM18_0120): putative single-strand binding protein [K03111]
- dnaE (spyM18_1232): DNA polymerase III alpha subunit [K02337; EC 2.7.7.7]
- dnaE (spyM18_2028): DNA polymerase III alpha chain [K03763; EC 2.7.7.7]
- dnaN (spyM18_0002): beta subunit of DNA polymerase III [K02338; EC 2.7.7.7]
- dnaX (spyM18_1376): DNA polymerase III gamma/tau subunits [K02343; EC 2.7.7.7]
- spyM18_1415: DNA polymerase III delta subunit [K02340; EC 2.7.7.7]
- spyM18_0450: putative DNA polymerase III delta subunit [K02341; EC 2.7.7.7]
- spyM18_1928: putative DNA polymerase III epsilon subunit [K02342; EC 2.7.7.7]
- lig (spyM18_0810): putative DNA ligase [K01972; EC 6.5.1.2]
